Glycerophospholipid metabolism in an organism or community that the file does not name (part 2 of 2)
Subsystem of iEcHS_1320 (pascalaldo/bigg_models_data), a genome-scale metabolic model of an organism or community that the file does not name. It holds 241 reactions and 25 genes.
The model file names no subsystems; reactions are grouped by the subsystem or pathway that their identifiers have in BiGG, VMH, KEGG or MetaCyc, so a group may be only a fragment of its pathway.

- 2-Acyl-sn-glycero-3-phosphoethanolamine (n-C16:0) + ATP + Hexadecanoate (n-C16:0) => AMP + phosphatidylethanolamine (dihexadecanoyl, n-C16:0) + Diphosphate in the cytosol. 2-acyl-glycerophospho-ethanolamine acyltransferase (n-C16:0) (EC 2.3.1.40), encoded by EcHS_A2983.
- 2-Acyl-sn-glycero-3-phosphoglycerol (n-C16:0) + ATP + Hexadecanoate (n-C16:0) => AMP + Phosphatidylglycerol (dihexadecanoyl, n-C16:0) + Diphosphate in the cytosol. 2-acyl-glycerophospho-glycerol acyltransferase (n-C16:0), encoded by EcHS_A2983.
- 2-hexadec-9-enoyl-sn-glycerol 3-phosphate + H2O => Glycerol 3-phosphate + 2 H+ + Hexadecenoate (n-C16:1) in the cytosol. Lysophospholipase L2 (2-acylglycerophosphotidate, n-C16:1), encoded by EcHS_A4049.
- 2-Acyl-sn-glycero-3-phosphoethanolamine (n-C16:1) + ATP + Hexadecenoate (n-C16:1) => AMP + phosphatidylethanolamine (dihexadec-9enoyl, n-C16:1) + Diphosphate in the cytosol. 2-acyl-glycerophospho-ethanolamine acyltransferase (n-C16:1), encoded by EcHS_A2983.
- 2-Acyl-sn-glycero-3-phosphoglycerol (n-C16:1) + ATP + Hexadecenoate (n-C16:1) => AMP + Phosphatidylglycerol (dihexadec-9-enoyl, n-C16:1) + Diphosphate in the cytosol. 2-acyl-glycerophospho-glycerol acyltransferase (n-C16:1), encoded by EcHS_A2983.
- 2-octadecanoyl-sn-glycerol 3-phosphate + H2O => Glycerol 3-phosphate + 2 H+ + octadecanoate (n-C18:0) in the cytosol. Lysophospholipase L2 (2-acylglycerophosphotidate, n-C18:0) (EC 3.1.1.5), encoded by EcHS_A4049.
- 2-Acyl-sn-glycero-3-phosphoethanolamine (n-C18:0) + ATP + octadecanoate (n-C18:0) => AMP + phosphatidylethanolamine (dioctadecanoyl, n-C18:0) + Diphosphate in the cytosol. 2-acyl-glycerophospho-ethanolamine acyltransferase (n-C18:0) (EC 2.3.1.40), encoded by EcHS_A2983.
- 2-Acyl-sn-glycero-3-phosphoglycerol (n-C18:0) + ATP + octadecanoate (n-C18:0) => AMP + Phosphatidylglycerol (dioctadecanoyl, n-C18:0) + Diphosphate in the cytosol. 2-acyl-glycerophospho-glycerol acyltransferase (n-C18:0), encoded by EcHS_A2983.
- 2-octadec-11-enoyl-sn-glycerol 3-phosphate + H2O => Glycerol 3-phosphate + 2 H+ + octadecenoate (n-C18:1) in the cytosol. Lysophospholipase L2 (2-acylglycerophosphotidate, n-C18:1), encoded by EcHS_A4049.
- 2-Acyl-sn-glycero-3-phosphoethanolamine (n-C18:1) + ATP + octadecenoate (n-C18:1) => AMP + phosphatidylethanolamine (dioctadec-11-enoyl, n-C18:1) + Diphosphate in the cytosol. 2-acyl-glycerophospho-ethanolamine acyltransferase (n-C18:1), encoded by EcHS_A2983.
- 2-Acyl-sn-glycero-3-phosphoglycerol (n-C18:1) + ATP + octadecenoate (n-C18:1) => AMP + Phosphatidylglycerol (dioctadec-11-enoyl, n-C18:1) + Diphosphate in the cytosol. 2-acyl-glycerophospho-glycerol acyltransferase (n-C18:1), encoded by EcHS_A2983.
- 2-Acyl-sn-glycero-3-phosphoethanolamine (n-C12:0) + H2O => Dodecanoate (n-C12:0) + sn-Glycero-3-phosphoethanolamine + H+ in the cytosol. Lysophospholipase L2 (2-acylglycerophosphoethanolamine, n-C12:0), encoded by EcHS_A4049.
- 2-Acyl-sn-glycero-3-phosphoethanolamine (n-C14:0) + H2O => sn-Glycero-3-phosphoethanolamine + H+ + tetradecanoate (n-C14:0) in the cytosol. Lysophospholipase L2 (2-acylglycerophosphoethanolamine, n-C14:0), encoded by EcHS_A4049.
- 2-Acyl-sn-glycero-3-phosphoethanolamine (n-C14:1) + H2O => sn-Glycero-3-phosphoethanolamine + H+ + tetradecenoate (n-C14:1) in the cytosol. Lysophospholipase L2 (2-acylglycerophosphoethanolamine, n-C14:1), encoded by EcHS_A4049.
- 2-Acyl-sn-glycero-3-phosphoethanolamine (n-C16:0) + H2O => sn-Glycero-3-phosphoethanolamine + H+ + Hexadecanoate (n-C16:0) in the cytosol. Lysophospholipase L2 (2-acylglycerophosphoethanolamine, n-C16:0) (EC 3.1.1.5), encoded by EcHS_A4049.
- 2-Acyl-sn-glycero-3-phosphoethanolamine (n-C16:1) + H2O => sn-Glycero-3-phosphoethanolamine + H+ + Hexadecenoate (n-C16:1) in the cytosol. Lysophospholipase L2 (2-acylglycerophosphoethanolamine, n-C16:1), encoded by EcHS_A4049.
- 2-Acyl-sn-glycero-3-phosphoethanolamine (n-C18:0) + H2O => sn-Glycero-3-phosphoethanolamine + H+ + octadecanoate (n-C18:0) in the cytosol. Lysophospholipase L2 (2-acylglycerophosphoethanolamine, n-C18:0) (EC 3.1.1.5), encoded by EcHS_A4049.
- 2-Acyl-sn-glycero-3-phosphoethanolamine (n-C18:1) + H2O => sn-Glycero-3-phosphoethanolamine + H+ + octadecenoate (n-C18:1) in the cytosol. Lysophospholipase L2 (2-acylglycerophosphoethanolamine, n-C18:1), encoded by EcHS_A4049.
- 2-Acyl-sn-glycero-3-phosphoglycerol (n-C12:0) + H2O => Dodecanoate (n-C12:0) + Glycerophosphoglycerol + H+ in the cytosol. Lysophospholipase L2 (2-acylglycerophosphoglycerol, n-C12:0), encoded by EcHS_A4049.
- 2-Acyl-sn-glycero-3-phosphoglycerol (n-C14:0) + H2O => Glycerophosphoglycerol + H+ + tetradecanoate (n-C14:0) in the cytosol. Lysophospholipase L2 (2-acylglycerophosphoglycerol, n-C14:0), encoded by EcHS_A4049.
- 2-Acyl-sn-glycero-3-phosphoglycerol (n-C14:1) + H2O => Glycerophosphoglycerol + H+ + tetradecenoate (n-C14:1) in the cytosol. Lysophospholipase L2 (2-acylglycerophosphoglycerol, n-C14:1), encoded by EcHS_A4049.
- 2-Acyl-sn-glycero-3-phosphoglycerol (n-C16:0) + H2O => Glycerophosphoglycerol + H+ + Hexadecanoate (n-C16:0) in the cytosol. Lysophospholipase L2 (2-acylglycerophosphoglycerol, n-C16:0), encoded by EcHS_A4049.
- 2-Acyl-sn-glycero-3-phosphoglycerol (n-C16:1) + H2O => Glycerophosphoglycerol + H+ + Hexadecenoate (n-C16:1) in the cytosol. Lysophospholipase L2 (2-acylglycerophosphoglycerol, n-C16:1), encoded by EcHS_A4049.
- 2-Acyl-sn-glycero-3-phosphoglycerol (n-C18:0) + H2O => Glycerophosphoglycerol + H+ + octadecanoate (n-C18:0) in the cytosol. Lysophospholipase L2 (2-acylglycerophosphoglycerol, n-C18:0), encoded by EcHS_A4049.
- 2-Acyl-sn-glycero-3-phosphoglycerol (n-C18:1) + H2O => Glycerophosphoglycerol + H+ + octadecenoate (n-C18:1) in the cytosol. Lysophospholipase L2 (2-acylglycerophosphoglycerol, n-C18:1), encoded by EcHS_A4049.
- H2O + Phosphatidylglycerophosphate (didodecanoyl, n-C12:0) => Phosphatidylglycerol (didodecanoyl, n-C12:0) + Phosphate in the periplasm. phosphatidylglycerol phosphate phosphatase (periplasm, n-C14:0) (EC 3.1.3.27), encoded by EcHS_A0489 or EcHS_A1389.
- 2 Phosphatidylglycerol (didodecanoyl, n-C12:0) <=> cardiolipin (tetradodecanoyl, n-C12:0) + Glycerol in the periplasm. cardiolipin synthase (periplasmic, n-C12:0), encoded by EcHS_A0843 or EcHS_A1358.
- cardiolipin (tetradodecanoyl, n-C12:0) + H2O => H+ + 1,2-didodecanoyl-sn-glycerol 3-phosphate + Phosphatidylglycerol (didodecanoyl, n-C12:0) in the periplasm. cardiolipin hydrolase (periplasm, n-C12:0), no gene assigned.
- H2O + 1,2-didodecanoyl-sn-glycerol 3-phosphate => 1,2-Diacyl-sn-glycerol (didodecanoyl, n-C12:0) + Phosphate in the periplasm. Phosphatidate phosphatase (periplasmic, n-C12:0), encoded by EcHS_A1389.
- H2O + 1,2-didodecanoyl-sn-glycerol 3-phosphate => 2-dodecanoyl-sn-glycerol 3-phosphate + Dodecanoate (n-C12:0) in the periplasm. Phospholipase A1 (phosphatidate, n-C12:0) (periplasm) (EC 3.1.1.32), encoded by EcHS_A4045.
- H2O + 1,2-didodecanoyl-sn-glycerol 3-phosphate => 1-dodecanoyl-sn-glycerol 3-phosphate + Dodecanoate (n-C12:0) + H+ in the periplasm. Phospholipase A2 (phosphatidate, n-C12:0) (periplasm) (EC 3.1.1.4), encoded by EcHS_A4045.
- 1-dodecanoyl-sn-glycerol 3-phosphate + H2O => Dodecanoate (n-C12:0) + Glycerol 3-phosphate + H+ in the periplasm. Lysophospholipase L1 (2-acylglycerophosphotidate, n-C12:0) (periplasm) (EC 3.1.1.5), encoded by EcHS_A0574.
- H2O + Phosphatidylglycerol (didodecanoyl, n-C12:0) => 2-Acyl-sn-glycero-3-phosphoglycerol (n-C12:0) + Dodecanoate (n-C12:0) + H+ in the periplasm. Phospholipase A1 (phosphatidylglycerol, n-C12:0) (periplasm), encoded by EcHS_A4045.
- H2O + Phosphatidylglycerol (didodecanoyl, n-C12:0) => 1-Acyl-sn-glycero-3-phosphoglycerol (n-C12:0) + Dodecanoate (n-C12:0) + H+ in the periplasm. Phospholipase A2 (phosphatidylglycerol, n-C12:0) (periplasm), encoded by EcHS_A4045.
- 1-Acyl-sn-glycero-3-phosphoglycerol (n-C12:0) + H2O => Dodecanoate (n-C12:0) + Glycerophosphoglycerol + H+ in the periplasm. Lysophospholipase L1 (2-acylglycerophosphoglycerol, n-C12:0) (periplasm), encoded by EcHS_A0574.
- Glycerophosphoglycerol + H2O => Glycerol 3-phosphate + Glycerol + H+ in the periplasm. Glycerophosphodiester phosphodiesterase (Glycerophosphoglycerol) (EC 3.1.4.46), encoded by EcHS_A2379.
- 2 Phosphatidylglycerol (ditetradecanoyl, n-C14:0) <=> cardiolipin (tetratetradecanoyl, n-C14:0) + Glycerol in the periplasm. cardiolipin synthase (periplasmic, n-C14:0), encoded by EcHS_A1358 or EcHS_A0843.
- cardiolipin (tetratetradecanoyl, n-C14:0) + H2O => H+ + 1,2-ditetradecanoyl-sn-glycerol 3-phosphate + Phosphatidylglycerol (ditetradecanoyl, n-C14:0) in the periplasm. cardiolipin hydrolase (periplasm, n-C14:0), no gene assigned.
- H2O + 1,2-ditetradecanoyl-sn-glycerol 3-phosphate => 1,2-Diacyl-sn-glycerol (ditetradecanoyl, n-C14:0) + Phosphate in the periplasm. Phosphatidate phosphatase (periplasmic, n-C14:0), encoded by EcHS_A1389.
- H2O + 1,2-ditetradecanoyl-sn-glycerol 3-phosphate => 2-tetradecanoyl-sn-glycerol 3-phosphate + tetradecanoate (n-C14:0) in the periplasm. Phospholipase A1 (phosphatidate, n-C14:0) (periplasm) (EC 3.1.1.32), encoded by EcHS_A4045.
- H2O + 1,2-ditetradecanoyl-sn-glycerol 3-phosphate => 1-tetradecanoyl-sn-glycerol 3-phosphate + H+ + tetradecanoate (n-C14:0) in the periplasm. Phospholipase A2 (phosphatidate, n-C14:0) (periplasm) (EC 3.1.1.4), encoded by EcHS_A4045.
- 1-tetradecanoyl-sn-glycerol 3-phosphate + H2O => Glycerol 3-phosphate + H+ + tetradecanoate (n-C14:0) in the periplasm. Lysophospholipase L1 (2-acylglycerophosphotidate, n-C14:0) (periplasm) (EC 3.1.1.5), encoded by EcHS_A0574.
- H2O + Phosphatidylglycerol (ditetradecanoyl, n-C14:0) => 2-Acyl-sn-glycero-3-phosphoglycerol (n-C14:0) + H+ + tetradecanoate (n-C14:0) in the periplasm. Phospholipase A1 (phosphatidylglycerol, n-C14:0) (periplasm), encoded by EcHS_A4045.
- H2O + Phosphatidylglycerol (ditetradecanoyl, n-C14:0) => 1-Acyl-sn-glycero-3-phosphoglycerol (n-C14:0) + H+ + tetradecanoate (n-C14:0) in the periplasm. Phospholipase A2 (phosphatidylglycerol, n-C14:0) (periplasm), encoded by EcHS_A4045.
- 1-Acyl-sn-glycero-3-phosphoglycerol (n-C14:0) + H2O => Glycerophosphoglycerol + H+ + tetradecanoate (n-C14:0) in the periplasm. Lysophospholipase L1 (2-acylglycerophosphoglycerol, n-C14:0) (periplasm), encoded by EcHS_A0574.
- 2 Phosphatidylglycerol (ditetradec-7-enoyl, n-C14:1) <=> cardiolipin (tetratetradec-7-enoyl, n-C14:1) + Glycerol in the periplasm. cardiolipin synthase (periplasmic, n-C14:1), encoded by EcHS_A0843 or EcHS_A1358.
- cardiolipin (tetratetradec-7-enoyl, n-C14:1) + H2O => H+ + 1,2-ditetradec-7-enoyl-sn-glycerol 3-phosphate + Phosphatidylglycerol (ditetradec-7-enoyl, n-C14:1) in the periplasm. cardiolipin hydrolase (periplasm, n-C14:1), no gene assigned.
- H2O + 1,2-ditetradec-7-enoyl-sn-glycerol 3-phosphate => 1,2-Diacyl-sn-glycerol (ditetradec-7-enoyl, n-C14:1) + Phosphate in the periplasm. Phosphatidate phosphatase (periplasmic, n-C14:1), encoded by EcHS_A1389.
- H2O + 1,2-ditetradec-7-enoyl-sn-glycerol 3-phosphate => 2-tetradec-7-enoyl-sn-glycerol 3-phosphate + tetradecenoate (n-C14:1) in the periplasm. Phospholipase A1 (phosphatidate, n-C14:1) (periplasm) (EC 3.1.1.32), encoded by EcHS_A4045.
- H2O + 1,2-ditetradec-7-enoyl-sn-glycerol 3-phosphate => 1-tetradec-7-enoyl-sn-glycerol 3-phosphate + H+ + tetradecenoate (n-C14:1) in the periplasm. Phospholipase A2 (phosphatidate, n-C14:1) (periplasm) (EC 3.1.1.4), encoded by EcHS_A4045.
- 1-tetradec-7-enoyl-sn-glycerol 3-phosphate + H2O => Glycerol 3-phosphate + H+ + tetradecenoate (n-C14:1) in the periplasm. Lysophospholipase L1 (2-acylglycerophosphotidate, n-C14:1) (periplasm) (EC 3.1.1.5), encoded by EcHS_A0574.
- H2O + Phosphatidylglycerol (ditetradec-7-enoyl, n-C14:1) => 2-Acyl-sn-glycero-3-phosphoglycerol (n-C14:1) + H+ + tetradecenoate (n-C14:1) in the periplasm. Phospholipase A1 (phosphatidylglycerol, n-C14:1) (periplasm), encoded by EcHS_A4045.
- H2O + Phosphatidylglycerol (ditetradec-7-enoyl, n-C14:1) => 1-Acyl-sn-glycero-3-phosphoglycerol (n-C14:1) + H+ + tetradecenoate (n-C14:1) in the periplasm. Phospholipase A2 (phosphatidylglycerol, n-C14:1) (periplasm), encoded by EcHS_A4045.
- 1-Acyl-sn-glycero-3-phosphoglycerol (n-C14:1) + H2O => Glycerophosphoglycerol + H+ + tetradecenoate (n-C14:1) in the periplasm. Lysophospholipase L1 (2-acylglycerophosphoglycerol, n-C14:1) (periplasm), encoded by EcHS_A0574.
- 2 Phosphatidylglycerol (dihexadecanoyl, n-C16:0) <=> cardiolipin (tetrahexadecanoyl, n-C16:0) + Glycerol in the periplasm. cardiolipin synthase (periplasmic, n-C16:0), encoded by EcHS_A0843 or EcHS_A1358.
- cardiolipin (tetrahexadecanoyl, n-C16:0) + H2O => H+ + 1,2-dihexadecanoyl-sn-glycerol 3-phosphate + Phosphatidylglycerol (dihexadecanoyl, n-C16:0) in the periplasm. cardiolipin hydrolase (periplasm, n-C16:0), no gene assigned.
- H2O + 1,2-dihexadecanoyl-sn-glycerol 3-phosphate => 1,2-Diacyl-sn-glycerol (dihexadecanoyl, n-C16:0) + Phosphate in the periplasm. Phosphatidate phosphatase (periplasmic, n-C16:0) (EC 3.1.3.4), encoded by EcHS_A1389.
- H2O + 1,2-dihexadecanoyl-sn-glycerol 3-phosphate => 2-hexadecanoyl-sn-glycerol 3-phosphate + Hexadecanoate (n-C16:0) in the periplasm. Phospholipase A1 (phosphatidate, n-C16:0) (periplasm) (EC 3.1.1.32), encoded by EcHS_A4045.
- H2O + 1,2-dihexadecanoyl-sn-glycerol 3-phosphate => 1-hexadecanoyl-sn-glycerol 3-phosphate + H+ + Hexadecanoate (n-C16:0) in the periplasm. Phospholipase A2 (phosphatidate, n-C16:0) (periplasm) (EC 3.1.1.4), encoded by EcHS_A4045.
- 1-hexadecanoyl-sn-glycerol 3-phosphate + H2O => Glycerol 3-phosphate + H+ + Hexadecanoate (n-C16:0) in the periplasm. Lysophospholipase L1 (2-acylglycerophosphotidate, n-C16:0) (periplasm) (EC 3.1.1.5), encoded by EcHS_A0574.
- applipoprotein + Phosphatidylglycerol (dihexadecanoyl, n-C16:0) => 2-Acyl-sn-glycero-3-phosphoglycerol (n-C16:0) + lipoprotein in the periplasm. apolipoprotein N-acyltransferase (phosphatidylglycerol, periplasm), encoded by EcHS_A0704 and EcHS_A1758.
- H2O + Phosphatidylglycerol (dihexadecanoyl, n-C16:0) => 2-Acyl-sn-glycero-3-phosphoglycerol (n-C16:0) + H+ + Hexadecanoate (n-C16:0) in the periplasm. Phospholipase A1 (phosphatidylglycerol, n-C16:0) (periplasm), encoded by EcHS_A4045.
- H2O + Phosphatidylglycerol (dihexadecanoyl, n-C16:0) => 1-Acyl-sn-glycero-3-phosphoglycerol (n-C16:0) + H+ + Hexadecanoate (n-C16:0) in the periplasm. Phospholipase A2 (phosphatidylglycerol, n-C16:0) (periplasm), encoded by EcHS_A4045.
- 1-Acyl-sn-glycero-3-phosphoglycerol (n-C16:0) + H2O => Glycerophosphoglycerol + H+ + Hexadecanoate (n-C16:0) in the periplasm. Lysophospholipase L1 (2-acylglycerophosphoglycerol, n-C16:0) (periplasm), encoded by EcHS_A0574.
- 2 Phosphatidylglycerol (dihexadec-9-enoyl, n-C16:1) <=> cardiolipin (tetrahexadec-9-enoyl, n-C16:1) + Glycerol in the periplasm. cardiolipin synthase (periplasmic, n-C16:1), encoded by EcHS_A1358 or EcHS_A0843.
- cardiolipin (tetrahexadec-9-enoyl, n-C16:1) + H2O => H+ + 1,2-dihexadec-9-enoyl-sn-glycerol 3-phosphate + Phosphatidylglycerol (dihexadec-9-enoyl, n-C16:1) in the periplasm. cardiolipin hydrolase (periplasm, n-C16:1), no gene assigned.
- H2O + 1,2-dihexadec-9-enoyl-sn-glycerol 3-phosphate => 1,2-Diacyl-sn-glycerol (dihexadec-9-enoyl, n-C16:1) + Phosphate in the periplasm. Phosphatidate phosphatase (periplasmic, n-C16:1), encoded by EcHS_A1389.
- H2O + 1,2-dihexadec-9-enoyl-sn-glycerol 3-phosphate => 2-hexadec-9-enoyl-sn-glycerol 3-phosphate + Hexadecenoate (n-C16:1) in the periplasm. Phospholipase A1 (phosphatidate, n-C16:1) (periplasm), encoded by EcHS_A4045.
- H2O + 1,2-dihexadec-9-enoyl-sn-glycerol 3-phosphate => 1-hexadec-9-enoyl-sn-glycerol 3-phosphate + H+ + Hexadecenoate (n-C16:1) in the periplasm. Phospholipase A2 (phosphatidate, n-C16:1) (periplasm), encoded by EcHS_A4045.
- 1-hexadec-9-enoyl-sn-glycerol 3-phosphate + H2O => Glycerol 3-phosphate + H+ + Hexadecenoate (n-C16:1) in the periplasm. Lysophospholipase L1 (2-acylglycerophosphotidate, n-C16:1) (periplasm), encoded by EcHS_A0574.
- H2O + Phosphatidylglycerol (dihexadec-9-enoyl, n-C16:1) => 2-Acyl-sn-glycero-3-phosphoglycerol (n-C16:1) + H+ + Hexadecenoate (n-C16:1) in the periplasm. Phospholipase A1 (phosphatidylglycerol, n-C16:1) (periplasm), encoded by EcHS_A4045.
- H2O + Phosphatidylglycerol (dihexadec-9-enoyl, n-C16:1) => 1-Acyl-sn-glycero-3-phosphoglycerol (n-C16:1) + H+ + Hexadecenoate (n-C16:1) in the periplasm. Phospholipase A2 (phosphatidylglycerol, n-C16:1) (periplasm), encoded by EcHS_A4045.
- 1-Acyl-sn-glycero-3-phosphoglycerol (n-C16:1) + H2O => Glycerophosphoglycerol + H+ + Hexadecenoate (n-C16:1) in the periplasm. Lysophospholipase L1 (2-acylglycerophosphoglycerol, n-C16:1) (periplasm), encoded by EcHS_A0574.
- 2 Phosphatidylglycerol (dioctadecanoyl, n-C18:0) <=> cardiolipin (tetraoctadecanoyl, n-C18:0) + Glycerol in the periplasm. cardiolipin synthase (periplasmic, n-C18:0), encoded by EcHS_A0843 or EcHS_A1358.
- cardiolipin (tetraoctadecanoyl, n-C18:0) + H2O => H+ + 1,2-dioctadecanoyl-sn-glycerol 3-phosphate + Phosphatidylglycerol (dioctadecanoyl, n-C18:0) in the periplasm. cardiolipin hydrolase (periplasm, n-C18:0), no gene assigned.
- H2O + 1,2-dioctadecanoyl-sn-glycerol 3-phosphate => 1,2-Diacyl-sn-glycerol (dioctadecanoyl, n-C18:0) + Phosphate in the periplasm. Phosphatidate phosphatase (periplasmic, n-C18:0), encoded by EcHS_A1389.
- H2O + 1,2-dioctadecanoyl-sn-glycerol 3-phosphate => 2-octadecanoyl-sn-glycerol 3-phosphate + octadecanoate (n-C18:0) in the periplasm. Phospholipase A1 (phosphatidate, n-C18:0) (periplasm) (EC 3.1.1.32), encoded by EcHS_A4045.
- H2O + 1,2-dioctadecanoyl-sn-glycerol 3-phosphate => 1-octadecanoyl-sn-glycerol 3-phosphate + H+ + octadecanoate (n-C18:0) in the periplasm. Phospholipase A2 (phosphatidate, n-C18:0) (periplasm) (EC 3.1.1.4), encoded by EcHS_A4045.
- 1-octadecanoyl-sn-glycerol 3-phosphate + H2O => Glycerol 3-phosphate + H+ + octadecanoate (n-C18:0) in the periplasm. Lysophospholipase L1 (2-acylglycerophosphotidate, n-C18:0) (periplasm) (EC 3.1.1.5), encoded by EcHS_A0574.
- H2O + Phosphatidylglycerol (dioctadecanoyl, n-C18:0) => 2-Acyl-sn-glycero-3-phosphoglycerol (n-C18:0) + H+ + octadecanoate (n-C18:0) in the periplasm. Phospholipase A1 (phosphatidylglycerol, n-C18:0) (periplasm), encoded by EcHS_A4045.
- H2O + Phosphatidylglycerol (dioctadecanoyl, n-C18:0) => 1-Acyl-sn-glycero-3-phosphoglycerol (n-C18:0) + H+ + octadecanoate (n-C18:0) in the periplasm. Phospholipase A2 (phosphatidylglycerol, n-C18:0) (periplasm), encoded by EcHS_A4045.
- 1-Acyl-sn-glycero-3-phosphoglycerol (n-C18:0) + H2O => Glycerophosphoglycerol + H+ + octadecanoate (n-C18:0) in the periplasm. Lysophospholipase L1 (2-acylglycerophosphoglycerol, n-C18:0) (periplasm), encoded by EcHS_A0574.
- 2 Phosphatidylglycerol (dioctadec-11-enoyl, n-C18:1) <=> cardiolipin (tetraoctadec-11-enoyl, n-C18:1) + Glycerol in the periplasm. cardiolipin synthase (periplasmic, n-C18:1), encoded by EcHS_A0843 or EcHS_A1358.
- cardiolipin (tetraoctadec-11-enoyl, n-C18:1) + H2O => H+ + 1,2-dioctadec-11-enoyl-sn-glycerol 3-phosphate + Phosphatidylglycerol (dioctadec-11-enoyl, n-C18:1) in the periplasm. cardiolipin hydrolase (periplasm, n-C18:1), no gene assigned.
- H2O + 1,2-dioctadec-11-enoyl-sn-glycerol 3-phosphate => 1,2-Diacyl-sn-glycerol (dioctadec-11-enoyl, n-C18:1) + Phosphate in the periplasm. Phosphatidate phosphatase (periplasmic, n-C18:1), encoded by EcHS_A1389.
- H2O + 1,2-dioctadec-11-enoyl-sn-glycerol 3-phosphate => 2-octadec-11-enoyl-sn-glycerol 3-phosphate + octadecenoate (n-C18:1) in the periplasm. Phospholipase A1 (phosphatidate, n-C18:1) (periplasm), encoded by EcHS_A4045.
- H2O + 1,2-dioctadec-11-enoyl-sn-glycerol 3-phosphate => 1-octadec-11-enoyl-sn-glycerol 3-phosphate + H+ + octadecenoate (n-C18:1) in the periplasm. Phospholipase A2 (phosphatidate, n-C18:1) (periplasm), encoded by EcHS_A4045.
- 1-octadec-11-enoyl-sn-glycerol 3-phosphate + H2O => Glycerol 3-phosphate + H+ + octadecenoate (n-C18:1) in the periplasm. Lysophospholipase L1 (2-acylglycerophosphotidate, n-C18:1) (periplasm), encoded by EcHS_A0574.
- H2O + Phosphatidylglycerol (dioctadec-11-enoyl, n-C18:1) => 2-Acyl-sn-glycero-3-phosphoglycerol (n-C18:1) + H+ + octadecenoate (n-C18:1) in the periplasm. Phospholipase A1 (phosphatidylglycerol, n-C18:1) (periplasm), encoded by EcHS_A4045.
- H2O + Phosphatidylglycerol (dioctadec-11-enoyl, n-C18:1) => 1-Acyl-sn-glycero-3-phosphoglycerol (n-C18:1) + H+ + octadecenoate (n-C18:1) in the periplasm. Phospholipase A2 (phosphatidylglycerol, n-C18:1) (periplasm), encoded by EcHS_A4045.
- 1-Acyl-sn-glycero-3-phosphoglycerol (n-C18:1) + H2O => Glycerophosphoglycerol + H+ + octadecenoate (n-C18:1) in the periplasm. Lysophospholipase L1 (2-acylglycerophosphoglycerol, n-C18:1) (periplasm), encoded by EcHS_A0574.
- H2O + Phosphatidylglycerophosphate (ditetradecanoyl, n-C14:0) => Phosphatidylglycerol (ditetradecanoyl, n-C14:0) + Phosphate in the periplasm. phosphatidylglycerol phosphate phosphatase (periplasm, n-C14:0), encoded by EcHS_A0489 or EcHS_A1389.
- H2O + Phosphatidylglycerophosphate (ditetradec-7-enoyl, n-C14:1) => Phosphatidylglycerol (ditetradec-7-enoyl, n-C14:1) + Phosphate in the periplasm. phosphatidylglycerol phosphate phosphatase (periplasm, n-C14:1), encoded by EcHS_A0489 or EcHS_A1389.
- H2O + Phosphatidylglycerophosphate (dihexadecanoyl, n-C16:0) => Phosphatidylglycerol (dihexadecanoyl, n-C16:0) + Phosphate in the periplasm. phosphatidylglycerol phosphate phosphatase (periplasm, n-C16:0) (EC 3.1.3.27), encoded by EcHS_A0489 or EcHS_A1389.
- H2O + Phosphatidylglycerophosphate (dihexadec-9-enoyl, n-C16:1) => Phosphatidylglycerol (dihexadec-9-enoyl, n-C16:1) + Phosphate in the periplasm. phosphatidylglycerol phosphate phosphatase (periplasm, n-C16:1) (EC 3.1.3.27), encoded by EcHS_A0489 or EcHS_A1389.
- H2O + Phosphatidylglycerophosphate (dioctadecanoyl, n-C18:0) => Phosphatidylglycerol (dioctadecanoyl, n-C18:0) + Phosphate in the periplasm. phosphatidylglycerol phosphate phosphatase (periplasm, n-C18:0) (EC 3.1.3.27), encoded by EcHS_A0489 or EcHS_A1389.
- H2O + Phosphatidylglycerophosphate (dioctadec-11-enoyl, n-C18:1) => Phosphatidylglycerol (dioctadec-11-enoyl, n-C18:1) + Phosphate in the periplasm. phosphatidylglycerol phosphate phosphatase (periplasm, n-C18:1) (EC 3.1.3.27), encoded by EcHS_A0489 or EcHS_A1389.
- H2O + phosphatidylethanolamine (didodecanoyl, n-C12:0) => 2-Acyl-sn-glycero-3-phosphoethanolamine (n-C12:0) + Dodecanoate (n-C12:0) + H+ in the periplasm. Phospholipase A1 (phosphatidylethanolamine, n-C12:0) (periplasm), encoded by EcHS_A4045.
- H2O + phosphatidylethanolamine (ditetradecanoyl, n-C14:0) => 2-Acyl-sn-glycero-3-phosphoethanolamine (n-C14:0) + H+ + tetradecanoate (n-C14:0) in the periplasm. Phospholipase A1 (phosphatidylethanolamine, n-C14:0) (periplasm), encoded by EcHS_A4045.
- H2O + phosphatidylethanolamine (ditetradec-7-enoyl, n-C14:1) => 2-Acyl-sn-glycero-3-phosphoethanolamine (n-C14:1) + H+ + tetradecenoate (n-C14:1) in the periplasm. Phospholipase A1 (phosphatidylethanolamine, n-C14:1) (periplasm), encoded by EcHS_A4045.
- H2O + phosphatidylethanolamine (dihexadecanoyl, n-C16:0) => 2-Acyl-sn-glycero-3-phosphoethanolamine (n-C16:0) + H+ + Hexadecanoate (n-C16:0) in the periplasm. Phospholipase A1 (phosphatidylethanolamine, n-C16:0) (periplasm) (EC 3.1.1.32), encoded by EcHS_A4045.
- H2O + phosphatidylethanolamine (dihexadec-9enoyl, n-C16:1) => 2-Acyl-sn-glycero-3-phosphoethanolamine (n-C16:1) + H+ + Hexadecenoate (n-C16:1) in the periplasm. Phospholipase A1 (phosphatidylethanolamine, n-C16:1) (periplasm), encoded by EcHS_A4045.
- H2O + phosphatidylethanolamine (dioctadecanoyl, n-C18:0) => 2-Acyl-sn-glycero-3-phosphoethanolamine (n-C18:0) + H+ + octadecanoate (n-C18:0) in the periplasm. Phospholipase A1 (phosphatidylethanolamine, n-C18:0) (periplasm) (EC 3.1.1.32), encoded by EcHS_A4045.
- H2O + phosphatidylethanolamine (dioctadec-11-enoyl, n-C18:1) => 2-Acyl-sn-glycero-3-phosphoethanolamine (n-C18:1) + H+ + octadecenoate (n-C18:1) in the periplasm. Phospholipase A1 (phosphatidylethanolamine, n-C18:1) (periplasm), encoded by EcHS_A4045.
- H2O + phosphatidylethanolamine (didodecanoyl, n-C12:0) => 1-Acyl-sn-glycero-3-phosphoethanolamine (n-C12:0) + Dodecanoate (n-C12:0) + H+ in the periplasm. Phospholipase A2 (phosphatidylethanolamine, n-C12:0) (periplasm), encoded by EcHS_A4045.
- 1-Acyl-sn-glycero-3-phosphoethanolamine (n-C12:0) + H2O => Dodecanoate (n-C12:0) + sn-Glycero-3-phosphoethanolamine + H+ in the periplasm. Lysophospholipase L1 (2-acylglycerophosphoethanolamine, n-C12:0) (periplasm), encoded by EcHS_A0574.
- sn-Glycero-3-phosphoethanolamine + H2O => Ethanolamine + Glycerol 3-phosphate + H+ in the periplasm. Glycerophosphodiester phosphodiesterase (Glycerophosphoethanolamine) (EC 3.1.4.2, 3.1.4.46), encoded by EcHS_A2379.
- H2O + phosphatidylethanolamine (ditetradecanoyl, n-C14:0) => 1-Acyl-sn-glycero-3-phosphoethanolamine (n-C14:0) + H+ + tetradecanoate (n-C14:0) in the periplasm. Phospholipase A2 (phosphatidylethanolamine, n-C14:0) (periplasm), encoded by EcHS_A4045.
- 1-Acyl-sn-glycero-3-phosphoethanolamine (n-C14:0) + H2O => sn-Glycero-3-phosphoethanolamine + H+ + tetradecanoate (n-C14:0) in the periplasm. Lysophospholipase L1 (2-acylglycerophosphoethanolamine, n-C14:0) (periplasm), encoded by EcHS_A0574.
- H2O + phosphatidylethanolamine (ditetradec-7-enoyl, n-C14:1) => 1-Acyl-sn-glycero-3-phosphoethanolamine (n-C14:1) + H+ + tetradecenoate (n-C14:1) in the periplasm. Phospholipase A2 (phosphatidylethanolamine, n-C14:1) (periplasm), encoded by EcHS_A4045.
- 1-Acyl-sn-glycero-3-phosphoethanolamine (n-C14:1) + H2O => sn-Glycero-3-phosphoethanolamine + H+ + tetradecenoate (n-C14:1) in the periplasm. Lysophospholipase L1 (2-acylglycerophosphoethanolamine, n-C14:1) (periplasm), encoded by EcHS_A0574.
- H2O + phosphatidylethanolamine (dihexadecanoyl, n-C16:0) => 1-Acyl-sn-glycero-3-phosphoethanolamine (n-C16:0) + H+ + Hexadecanoate (n-C16:0) in the periplasm. Phospholipase A2 (phosphatidylethanolamine, n-C16:0) (periplasm), encoded by EcHS_A4045.
- 1-Acyl-sn-glycero-3-phosphoethanolamine (n-C16:0) + H2O => sn-Glycero-3-phosphoethanolamine + H+ + Hexadecanoate (n-C16:0) in the periplasm. Lysophospholipase L1 (2-acylglycerophosphoethanolamine, n-C16:0) (periplasm), encoded by EcHS_A0574.
- H2O + phosphatidylethanolamine (dihexadec-9enoyl, n-C16:1) => 1-Acyl-sn-glycero-3-phosphoethanolamine (n-C16:1) + H+ + Hexadecenoate (n-C16:1) in the periplasm. Phospholipase A2 (phosphatidylethanolamine, n-C16:1) (periplasm), encoded by EcHS_A4045.
- 1-Acyl-sn-glycero-3-phosphoethanolamine (n-C16:1) + H2O => sn-Glycero-3-phosphoethanolamine + H+ + Hexadecenoate (n-C16:1) in the periplasm. Lysophospholipase L1 (2-acylglycerophosphoethanolamine, n-C16:1) (periplasm), encoded by EcHS_A0574.
- H2O + phosphatidylethanolamine (dioctadecanoyl, n-C18:0) => 1-Acyl-sn-glycero-3-phosphoethanolamine (n-C18:0) + H+ + octadecanoate (n-C18:0) in the periplasm. Phospholipase A2 (phosphatidylethanolamine, n-C18:0) (periplasm), encoded by EcHS_A4045.
- 1-Acyl-sn-glycero-3-phosphoethanolamine (n-C18:0) + H2O => sn-Glycero-3-phosphoethanolamine + H+ + octadecanoate (n-C18:0) in the periplasm. Lysophospholipase L1 (2-acylglycerophosphoethanolamine, n-C18:0) (periplasm), encoded by EcHS_A0574.
- H2O + phosphatidylethanolamine (dioctadec-11-enoyl, n-C18:1) => 1-Acyl-sn-glycero-3-phosphoethanolamine (n-C18:1) + H+ + octadecenoate (n-C18:1) in the periplasm. Phospholipase A2 (phosphatidylethanolamine, n-C18:1) (periplasm), encoded by EcHS_A4045.
- 1-Acyl-sn-glycero-3-phosphoethanolamine (n-C18:1) + H2O => sn-Glycero-3-phosphoethanolamine + H+ + octadecenoate (n-C18:1) in the periplasm. Lysophospholipase L1 (2-acylglycerophosphoethanolamine, n-C18:1) (periplasm), encoded by EcHS_A0574.